One subsystem of Burkholderia_xenovorans_LB400_SEED_model (yw595/SEED), a genome-scale metabolic model of Paraburkholderia xenovorans LB400: 6 reactions and 12 genes.

1. (2S,3R)-3-Hydroxybutane-1,2,3-tricarboxylate hydro-lyase, EC 4.2.1.99
   Methylisocitrate <-> H2O + cis-2-Methylaconitate  (cytosol)
   Genes: (peg.1634) or (peg.455)

2. 2-Hydroxybutane-1,2,3-tricarboxylate hydro-lyase, EC 4.2.1.79
   2-Methylcitrate <-> H2O + cis-2-Methylaconitate  (cytosol)
   Genes: (peg.3293) or (peg.454)

3. Propanoate:CoA ligase (AMP-forming), EC 6.2.1.1
   PPi + Propionyladenylate -> ATP + H+ + Propionate  (cytosol)
   Genes: (peg.2614) or (peg.5750) or (peg.6147) or (peg.6195) or (peg.7881)

4. (2S,3R)-3-Hydroxybutane-1,2,3-tricarboxylate pyruvate-lyase, EC 4.1.3.30
   Methylisocitrate <-> Pyruvate + Succinate  (cytosol)
   Genes: peg.6710

5. Propinol adenylate:CoA ligase (AMP-forming), EC 6.2.1.1
   CoA + Propionyladenylate -> AMP + Propionyl-CoA  (cytosol)
   Genes: (peg.2614) or (peg.5750) or (peg.6147) or (peg.6195) or (peg.7881)

6. 2-Methylcitrate oxaloacetate-lyase, EC 4.1.3.31
   H2O + Oxaloacetate + Propionyl-CoA -> CoA + H+ + 2-Methylcitrate  (cytosol)
   Genes: (peg.3294) or (peg.452)

Genes: peg.1634, peg.455, peg.2614, peg.5750, peg.6147, peg.6195, peg.7881, peg.6710, peg.3293, peg.454, peg.3294, peg.452

Subsystem: Methylcitrate cycle